One subsystem of KBase model GCF_000007985.2, a genome-scale metabolic model of Geobacter sulfurreducens PCA: 3 reactions and 3 genes.
The model file names no subsystems; reactions are grouped by the subsystem or pathway that their identifiers have in BiGG, VMH, KEGG or MetaCyc, so a group may be only a fragment of its pathway.

1. UDP-N-acetylmuramate:L-alanine ligase (ADP-forming), EC 6.3.2.8
   ATP + L-Alanine + UDP-MurNAc -> ADP + Phosphate + H+ + UDP-N-acetylmuramoyl-L-alanine  (cytosol)
   Genes: GSU3068

2. UDP-N-acetylmuramoyl-L-alanine:D-glutamate ligase(ADP-forming), EC 6.3.2.9
   ATP + D-Glutamate + UDP-N-acetylmuramoyl-L-alanine -> ADP + Phosphate + H+ + UDP-N-acetylmuramoyl-L-alanyl-D-glutamate  (cytosol)
   Genes: GSU3071

3. glutamate racemase, EC 5.1.1.3
   L-Glutamate <-> D-Glutamate  (cytosol)
   Genes: GSU2923

Subsystem: D-Glutamine and D-glutamate metabolism